One subsystem of AGORA2 Bifidobacterium longum NCC2705, a genome-scale metabolic model of Bifidobacterium longum NCC2705, version 2.01: 46 reactions and 6 genes.

- 3-Oxodecanoyl-[acyl-carrier protein] + H+ + NADPH ⇌ (R)-3-Hydroxydecanoyl-[acyl-carrier protein] + NADP+ in the cytosol. 3-oxoacyl-[acyl-carrier-protein] reductase (n-C10:0) (EC 1.1.1.100), encoded by 206672.9.peg.1252.
- 10-methyl-3-oxo-undecanoyl-ACP + H+ + NADPH ⇌ 10-methyl-3-hydroxy-undecanoyl-ACP + NADP+ in the cytosol. 10-methyl-3-oxo-undecanoyl-ACPNADP+ oxidoreductase (EC 1.1.1.100), encoded by 206672.9.peg.1252.
- 10-methyl-3-oxo-dodecanoyl-ACP + H+ + NADPH ⇌ 10-methyl-3-hydroxy-dodecanoyl-ACP + NADP+ in the cytosol. 10-methyl-3-oxo-dodecanoyl-ACPNADP+ oxidoreductase (EC 1.1.1.100), encoded by 206672.9.peg.1252.
- 11-methyl-3-oxo-dodecanoyl-ACP + H+ + NADPH ⇌ 11-methyl-3-hydroxy-dodecanoyl-ACP + NADP+ in the cytosol. 11-methyl-3-oxo-dodecanoyl-ACPNADP+ oxidoreductase (EC 1.1.1.100), encoded by 206672.9.peg.1252.
- 3-Oxododecanoyl-[acyl-carrier protein] + H+ + NADPH ⇌ (R)-3-Hydroxydodecanoyl-[acyl-carrier protein] + NADP+ in the cytosol. 3-oxoacyl-[acyl-carrier-protein] reductase (n-C12:0) (EC 1.1.1.100), encoded by 206672.9.peg.1252.
- 12-methyl-3-oxo-tridecanoyl-ACP + H+ + NADPH ⇌ 12-methyl-3-hydroxy-tridecanoyl-ACP + NADP+ in the cytosol. 12-methyl-3-oxo-tridecanoyl-ACPNADP+ oxidoreductase (EC 1.1.1.100), encoded by 206672.9.peg.1252.
- 12-methyl-3-oxo-tetra-decanoyl-ACP + H+ + NADPH ⇌ 12-methyl-3-hydroxy-tetra-decanoyl-ACP + NADP+ in the cytosol. 12-methyl-3-oxo-tetra-decanoyl-ACPNADP+ oxidoreductase (EC 1.1.1.100), encoded by 206672.9.peg.1252.
- 13-methyl-3-oxo-tetra-decanoyl-ACP + H+ + NADPH ⇌ 13-methyl-3-hydroxy-tetra-decanoyl-ACP + NADP+ in the cytosol. 13-methyl-3-oxo-tetra-decanoyl-ACPNADP+ oxidoreductase (EC 1.1.1.100), encoded by 206672.9.peg.1252.
- 3-Oxotetradecanoyl-[acyl-carrier protein] + H+ + NADPH ⇌ (R)-3-Hydroxytetradecanoyl-[acyl-carrier protein] + NADP+ in the cytosol. 3-oxoacyl-[acyl-carrier-protein] reductase (n-C14:0) (EC 1.1.1.100), encoded by 206672.9.peg.1252.
- 14-methyl-3-oxo-pentadecanoyl-ACP + H+ + NADPH ⇌ 14-methyl-3-hydroxy-pentadecanoyl-ACP + NADP+ in the cytosol. 14-methyl-3-oxo-pentadecanoyl-ACPNADP+ oxidoreductase (EC 1.1.1.100), encoded by 206672.9.peg.1252.
- 14-methyl-3-oxo-hexa-decanoyl-ACP + H+ + NADPH ⇌ 14-methyl-3-hydroxy-hexa-decanoyl-ACP + NADP+ in the cytosol. 14-methyl-3-oxo-hexa-decanoyl-ACPNADP+ oxidoreductase (EC 1.1.1.100), encoded by 206672.9.peg.1252.
- 15-methyl-3-oxo-hexa-decanoyl-ACP + H+ + NADPH ⇌ 15-methyl-3-hydroxy-hexa-decanoyl-ACP + NADP+ in the cytosol. 15-methyl-3-oxo-hexa-decanoyl-ACPNADP+ oxidoreductase (EC 1.1.1.100), encoded by 206672.9.peg.1252.
- 3-Oxohexadecanoyl-[acyl-carrier protein] + H+ + NADPH ⇌ R-3-hydroxypalmitoyl-[acyl-carrier protein] + NADP+ in the cytosol. 3-oxoacyl-[acyl-carrier-protein] reductase (n-C16:0) (EC 1.1.1.100), encoded by 206672.9.peg.1252.
- 3-Oxooctadecanoyl-[acyl-carrier protein] + H+ + NADPH ⇌ (R)-3-Hydroxyoctadecanoyl-[acyl-carrier protein] + NADP+ in the cytosol. 3-oxoacyl-[acyl-carrier-protein] reductase (n-C18:0) (EC 1.1.1.100), encoded by 206672.9.peg.1252.
- Acetoacetyl-ACP + H+ + NADPH ⇌ (3R)-3-Hydroxyacyl-[acyl-carrier protein] + NADP+ in the cytosol. 3-oxoacyl-[acyl-carrier-protein] reductase (n-C4:0) (EC 1.1.1.100), encoded by 206672.9.peg.1252.
- 4-methyl-3-oxo-pentanoyl-ACP + H+ + NADPH ⇌ 4-methyl-3-hydroxy-pentanoyl-ACP + NADP+ in the cytosol. 4-methyl-3-oxo-pentanoyl-ACPNADP+ oxidoreductase (EC 1.1.1.100), encoded by 206672.9.peg.1252.
- 4-methyl-3-oxo-hexanoyl-ACP + H+ + NADPH ⇌ 4-methyl-3-hydroxy-hexanoyl-ACP + NADP+ in the cytosol. 4-methyl-3-oxo-hexanoyl-ACPNADP+ oxidoreductase (EC 1.1.1.100), encoded by 206672.9.peg.1252.
- 5-methyl-3-oxo-hexanoyl-ACP + H+ + NADPH ⇌ 5-methyl-3-hydroxy-hexanoyl-ACP + NADP+ in the cytosol. 5-methyl-3-oxo-hexanoyl-ACPNADP+ oxidoreductase (EC 1.1.1.100), encoded by 206672.9.peg.1252.
- 3-Oxohexanoyl-[acyl-carrier protein] + H+ + NADPH ⇌ (R)-3-Hydroxyhexanoyl-[acyl-carrier protein] + NADP+ in the cytosol. 3-oxoacyl-[acyl-carrier-protein] reductase (n-C6:0) (EC 1.1.1.100), encoded by 206672.9.peg.1252.
- 6-methyl-3-oxo-heptanoyl-ACP + H+ + NADPH ⇌ 6-methyl-3-hydroxy-heptanoyl-ACP + NADP+ in the cytosol. 6-methyl-3-oxo-heptanoyl-ACPNADP+ oxidoreductase (EC 1.1.1.100), encoded by 206672.9.peg.1252.
- 6-methyl-3-oxo-octanoyl-ACP + H+ + NADPH ⇌ 6-methyl-3-hydroxy-octanoyl-ACP + NADP+ in the cytosol. 6-methyl-3-oxo-octanoyl-ACPNADP+ oxidoreductase (EC 1.1.1.100), encoded by 206672.9.peg.1252.
- 7-methyl-3-oxo-octanoyl-ACP + H+ + NADPH ⇌ 7-methyl-3-hydroxy-octanoyl-ACP + NADP+ in the cytosol. 7-methyl-3-oxo-octanoyl-ACPNADP+ oxidoreductase (EC 1.1.1.100), encoded by 206672.9.peg.1252.
- 3-Oxooctanoyl-[acyl-carrier protein] + H+ + NADPH ⇌ (R)-3-Hydroxyoctanoyl-[acyl-carrier protein] + NADP+ in the cytosol. 3-oxoacyl-[acyl-carrier-protein] reductase (n-C8:0) (EC 1.1.1.100), encoded by 206672.9.peg.1252.
- 8-methyl-3-oxo-decanoyl-ACP + H+ + NADPH ⇌ 8-methyl-3-hydroxy-decanoyl-ACP + NADP+ in the cytosol. 8-methyl-3-oxo-decanoyl-ACPNADP+ oxidoreductase (EC 1.1.1.100), encoded by 206672.9.peg.1252.
- 8-methyl-3-oxo-nonanoyl-ACP + H+ + NADPH ⇌ 8-methyl-3-hydroxy-nonanoyl-ACP + NADP+ in the cytosol. 8-methyl-3-oxo-nonanoyl-ACPNADP+ oxidoreductase (EC 1.1.1.100), encoded by 206672.9.peg.1252.
- 9-methyl-3-oxo-decanoyl-ACP + H+ + NADPH ⇌ 9-methyl-3-hydroxy-decanoyl-ACP + NADP+ in the cytosol. 9-methyl-3-oxo-decanoyl-ACPNADP+ oxidoreductase (EC 1.1.1.100), encoded by 206672.9.peg.1252.
- ATP + CoA + tetradecanoate (n-C14:0) ⇌ AMP + Diphosphate + Tetradecanoyl-CoA (n-C14:0CoA) in the cytosol. fatty-acid--CoA ligase (tetradecanoate), encoded by 206672.9.peg.1002 or 206672.9.peg.1803 or 206672.9.peg.373 or 206672.9.peg.552.
- ATP + CoA + Hexadecanoate (n-C16:0) → AMP + Palmitoyl-CoA (n-C16:0CoA) + Diphosphate in the cytosol. C160 Fatty Acid Activation (EC 6.2.1.3), encoded by 206672.9.peg.1002 or 206672.9.peg.1803 or 206672.9.peg.373 or 206672.9.peg.552.
- ATP + CoA + Hexadecenoate (n-C16:1) ⇌ AMP + Hexadecenoyl-CoA (n-C16:1CoA) + Diphosphate in the cytosol. Fatty-Acid- Coenzyme A Ligase (Hexadecenoate), encoded by 206672.9.peg.1002 or 206672.9.peg.1803 or 206672.9.peg.373 or 206672.9.peg.552.
- ATP + CoA + octadecanoate (n-C18:0) → AMP + Diphosphate + Stearoyl-CoA (n-C18:0CoA) in the cytosol. C180 Fatty Acid Activation (EC 6.2.1.3), encoded by 206672.9.peg.1002 or 206672.9.peg.1803 or 206672.9.peg.373 or 206672.9.peg.552.
- ATP + CoA + octadecenoate (n-C18:1) → AMP + Octadecenoyl-CoA (n-C18:1CoA) + Diphosphate in the cytosol. C181 Fatty Acid Activation (EC 6.2.1.3), encoded by 206672.9.peg.1002 or 206672.9.peg.1803 or 206672.9.peg.373 or 206672.9.peg.552.
- ATP + CoA + Fatty acid (Anteiso-C15:0) ⇌ fa4coa,Anteiso-C15:0 CoA Anteisopentadecanoyl-CoA + AMP + Diphosphate in the cytosol. fatty-acid--CoA ligase (ANTEISO15) (EC 6.2.1.3), encoded by 206672.9.peg.1002 or 206672.9.peg.1803 or 206672.9.peg.373 or 206672.9.peg.552.
- ATP + CoA + Fatty acid (Anteiso-C17:0) ⇌ fa12coa,Anteiso-C17:0 CoA Anteisoheptadecanoyl-CoA + AMP + Diphosphate in the cytosol. fatty-acid--CoA ligase (ANTEISO17) (EC 6.2.1.3), encoded by 206672.9.peg.1002 or 206672.9.peg.1803 or 206672.9.peg.373 or 206672.9.peg.552.
- ATP + CoA + Fatty acid (Iso-C14:0) ⇌ AMP + fa1coa,Iso-C14:0 CoA Isotetradecanoyl-CoA + Diphosphate in the cytosol. fatty-acid--CoA ligase (ISO14) (EC 6.2.1.3), encoded by 206672.9.peg.1002 or 206672.9.peg.1803 or 206672.9.peg.373 or 206672.9.peg.552.
- ATP + CoA + Fatty acid (Iso-C15:0) ⇌ AMP + fa3coa,Iso-C15:0 CoA Isopentadecanoyl-CoA + Diphosphate in the cytosol. fatty-acid--CoA ligase (ISO15) (EC 6.2.1.3), encoded by 206672.9.peg.1002 or 206672.9.peg.1803 or 206672.9.peg.373 or 206672.9.peg.552.
- ATP + CoA + Fatty acid (iso-C16:0) ⇌ AMP + fa6coa,Iso-C16:0 CoA Isohexadecanoyl-CoA + Diphosphate in the cytosol. fatty-acid--CoA ligase (ISO16) (EC 6.2.1.3), encoded by 206672.9.peg.1002 or 206672.9.peg.1803 or 206672.9.peg.373 or 206672.9.peg.552.
- ATP + CoA + Fatty acid (Iso-C17:0) ⇌ AMP + fa11coa, Iso-C17:0 CoA Isoheptadecanoyl-CoA + Diphosphate in the cytosol. fatty-acid--CoA ligase (ISO17) (EC 6.2.1.3), encoded by 206672.9.peg.1002 or 206672.9.peg.1803 or 206672.9.peg.373 or 206672.9.peg.552.
- Acetoacetyl-CoA + H+ + NADH ⇌ (S)-3-hydroxybutanoyl-CoA(4-) + NAD+ in the cytosol. 3-hydroxyacyl-CoA dehydrogenase (acetoacetyl-CoA) (EC 1.1.1.35), encoded by 206672.9.peg.63.
- 3-Oxohexanoyl-CoA + H+ + NADH ⇌ (S)-3-Hydroxyhexanoyl-CoA + NAD+ in the cytosol. 3-hydroxyacyl-CoA dehydrogenase (3-oxohexanoyl-CoA) (EC 1.1.1.35), encoded by 206672.9.peg.63.
- 3-Oxooctanoyl-CoA + H+ + NADH ⇌ (S)-3-Hydroxyoctanoyl-CoA + NAD+ in the cytosol. 3-hydroxyacyl-CoA dehydrogenase (3-oxooctanoyl-CoA) (EC 1.1.1.35), encoded by 206672.9.peg.63.
- 3-Oxodecanoyl-CoA + H+ + NADH ⇌ (S)-3-Hydroxydecanoyl-CoA + NAD+ in the cytosol. 3-hydroxyacyl-CoA dehydrogenase (3-oxodecanoyl-CoA) (EC 1.1.1.35), encoded by 206672.9.peg.63.
- 3-Oxododecanoyl-CoA + H+ + NADH ⇌ (S)-3-Hydroxydodecanoyl-CoA + NAD+ in the cytosol. 3-hydroxyacyl-CoA dehydrogenase (3-oxododecanoyl-CoA) (EC 1.1.1.35), encoded by 206672.9.peg.63.
- 3-Oxotetradecanoyl-CoA + H+ + NADH ⇌ (S)-3-Hydroxytetradecanoyl-CoA + NAD+ in the cytosol. 3-hydroxyacyl-CoA dehydrogenase (3-oxotetradecanoyl-CoA) (EC 1.1.1.35), encoded by 206672.9.peg.63.
- 3-oxopalmitoyl-CoA(4-) + H+ + NADH ⇌ (S)-3-Hydroxyhexadecanoyl-CoA + NAD+ in the cytosol. 3-hydroxyacyl-CoA dehydrogenase (3-oxohexadecanoyl-CoA) (EC 1.1.1.35), encoded by 206672.9.peg.63.
- (2S,3S)-3-hydroxy-2-methylbutanoyl-CoA(4-) + NAD+ ⇌ 2-methylacetoacetyl-CoA(4-) + H+ + NADH in the cytosol. 3-hydroxyacyl-CoA dehydrogenase (2-Methylacetoacetyl-CoA) (EC 1.1.1.35), encoded by 206672.9.peg.63.
- (3S)-3-Hydroxyadipyl-CoA + NAD+ → H+ + NADH + 3-Oxoadipyl-CoA in the cytosol. 3-hydroxyadipyl-CoA dehydrogenase (NADH) (EC 1.1.1.35), encoded by 206672.9.peg.63.

Genes: 206672.9.peg.1252, 206672.9.peg.1002, 206672.9.peg.1803, 206672.9.peg.373, 206672.9.peg.552, 206672.9.peg.63

Subsystem: Fatty acid synthesis